glycolysis V (Pyrococcus) in an organism or community that the file does not name
Subsystem of filtered-Reactions.tbl (DriesClose/Validation-PaRMMoSaHN), a genome-scale metabolic model of an organism or community that the file does not name. It holds 21 reactions and 9 genes.

1. 2-phospho-D-glycerate hydro-lyase (phosphoenolpyruvate-forming), EC 4.2.1.11
   2-Phospho-D-glycerate <-> H2O + Phosphoenolpyruvate  (cytosol)
   Genes: BPNJPA_06610 or BPNJPA_13120

2. ATP:pyruvate 2-O-phosphotransferase, EC 2.7.1.40
   H+ + ADP + Phosphoenolpyruvate -> Pyruvate + ATP  (cytosol)
   Genes: BPNJPA_08920

3. ATP:pyruvate,water phosphotransferase, EC 2.7.9.2
   Pyruvate + H2O + ATP -> 3 H+ + Phosphate + AMP + Phosphoenolpyruvate  (cytosol)

4. GTP:pyruvate 2-O-phosphotransferase, EC 2.7.1.40
   H+ + Phosphoenolpyruvate + GDP -> Pyruvate + GTP  (cytosol)
   Genes: BPNJPA_08920

5. CTP:pyruvate 2-O-phosphotransferase, EC 2.7.1.40
   H+ + Phosphoenolpyruvate + CDP -> Pyruvate + CTP  (cytosol)
   Genes: BPNJPA_08920

6. UTP:pyruvate 2-O-phosphotransferase, EC 2.7.1.40
   H+ + UDP + Phosphoenolpyruvate -> Pyruvate + UTP  (cytosol)
   Genes: BPNJPA_08920

7. ITP:pyruvate 2-O-phosphotransferase, EC 2.7.1.40
   H+ + Phosphoenolpyruvate + IDP -> Pyruvate + ITP  (cytosol)
   Genes: BPNJPA_08920

8. dATP:pyruvate 2-O-phosphotransferase, EC 2.7.1.40
   H+ + Phosphoenolpyruvate + dADP -> Pyruvate + dATP  (cytosol)
   Genes: BPNJPA_08920

9. dGTP:pyruvate 2-O-phosphotransferase, EC 2.7.1.40
   H+ + Phosphoenolpyruvate + dGDP -> Pyruvate + dGTP  (cytosol)
   Genes: BPNJPA_08920

10. NTP:pyruvate O2-phosphotransferase, EC 2.7.1.40
   H+ + Phosphoenolpyruvate + NDP -> Pyruvate + NTP  (cytosol)
   Genes: BPNJPA_08920

11. D-glucose-6-phosphate aldose-ketose-isomerase, EC 5.3.1.9
   D-glucose-6-phosphate <-> D-fructose-6-phosphate  (cytosol)
   Genes: BPNJPA_03435

12. beta-D-Glucose 6-phosphate ketol-isomerase, EC 5.3.1.9
   beta-D-Glucose 6-phosphate <-> D-fructose-6-phosphate  (cytosol)
   Genes: BPNJPA_03435

13. D-fructose-1,6-bisphosphate D-glyceraldehyde-3-phosphate-lyase (glycerone-phosphate-forming), EC 4.1.2.13, 4.1.2.7
   D-fructose-1,6-bisphosphate <-> Glycerone-phosphate + Glyceraldehyde3-phosphate  (cytosol)
   Genes: BPNJPA_01230 or BPNJPA_12325

14. D-glyceraldehyde-3-phosphate aldose-ketose-isomerase, EC 5.3.1.1
   Glyceraldehyde3-phosphate <-> Glycerone-phosphate  (cytosol)
   Genes: BPNJPA_06125

15. Sedoheptulose 1,7-bisphosphate D-glyceraldehyde-3-phosphate-lyase, EC 4.1.2.13, 4.1.2.7
   Sedoheptulose 1,7-bisphosphate <-> Glycerone-phosphate + D-Erythrose4-phosphate  (cytosol)
   Genes: BPNJPA_01230 or BPNJPA_12325

16. D-Fructose 1-phosphate D-glyceraldehyde-3-phosphate-lyase, EC 4.1.2.13, 4.1.2.7
   D-fructose-1-phosphate <-> Glycerone-phosphate + D-Glyceraldehyde  (cytosol)
   Genes: BPNJPA_01230 or BPNJPA_12325

17. beta-D-fructose-1,6-bisphosphate D-glyceraldehyde-3-phosphate-lyase (glycerone-phosphate-forming), EC 4.1.2.13, 4.1.2.7
   1,6-di-O-phosphonato-beta-D-fructofuranose <-> Glycerone-phosphate + Glyceraldehyde3-phosphate  (cytosol)
   Genes: BPNJPA_01230 or BPNJPA_12325

18. 2-Phospho-D-glycerate 2,3-phosphomutase, EC 5.4.2.12
   2-Phospho-D-glycerate <-> 3-Phosphoglycerate  (cytosol)
   Genes: BPNJPA_06155 or BPNJPA_10385

19. alpha-D-Glucose 6-phosphate ketol-isomerase, EC 5.3.1.9
   D-glucose-6-phosphate <-> beta-D-Glucose 6-phosphate  (cytosol)
   Genes: BPNJPA_03435

20. 3-Phospho-D-erythronate hydro-lyase, EC 4.2.1.11
   3-Phospho-D-erythronate <-> H2O + Phosphoenol-4-deoxy-3-tetrulosonate  (cytosol)
   Genes: BPNJPA_06610 or BPNJPA_13120

21. alpha-D-Glucose 6-phosphate ketol-isomerase, EC 5.3.1.9
   6-O-phosphonato-alpha-D-glucopyranose <-> 6-O-phosphonato-beta-D-fructofuranose  (cytosol)
   Genes: BPNJPA_03435

Genes: BPNJPA_08920, BPNJPA_06610, BPNJPA_13120, BPNJPA_03435, BPNJPA_06125, BPNJPA_01230, BPNJPA_12325, BPNJPA_06155, BPNJPA_10385